Biosynthesis of amino acids - Yersinia pseudotuberculosis IP 32953 (serotype I)
KEGG pathway yps01230
Organism: Yersinia pseudotuberculosis IP 32953 (serotype I) (Prokaryotes > Bacteria > Enterobacteria > Yersinia)
Genes are placed on KEGG's reference pathway by orthology. The organism may not use every step.
Class: Pathway map

Valine/isoleucine biosynthesis, pyruvate => valine / 2-oxobutanoate => isoleucine (module M00019, complete in this genome)
(1) Pyruvate => (S)-2-Acetolactate. (S)-2-Acetolactate + CO2 <=> 2 Pyruvate (R00226, EC 2.2.1.6). Catalysed by acetolactate synthase I/II/III large subunit: ilvG (YPTB0134), ilvI (YPTB0675), ilvB (YPTB2216); acetolactate synthase I/III small subunit: ilvH (YPTB0676), ilvN (YPTB2217); acetolactate synthase II small subunit: ilvM (YPTB0135).
(2) (S)-2-Acetolactate <=> 3-Hydroxy-3-methyl-2-oxobutanoic acid (R05071, EC 1.1.1.86). Catalysed by ketol-acid reductoisomerase: ilvC (YPTB0145).
(3) 3-Hydroxy-3-methyl-2-oxobutanoic acid => (R)-2,3-Dihydroxy-3-methylbutanoate. (R)-2,3-Dihydroxy-3-methylbutanoate + NADP+ <=> 3-Hydroxy-3-methyl-2-oxobutanoic acid + NADPH + H+ (R04440, EC 1.1.1.86). Catalysed by ketol-acid reductoisomerase: ilvC.
Alternative to steps 2-3: (S)-2-Acetolactate => (R)-2,3-Dihydroxy-3-methylbutanoate. (R)-2,3-Dihydroxy-3-methylbutanoate + NADP+ <=> (S)-2-Acetolactate + NADPH + H+ (R04439, EC 1.1.1.86). Catalysed by ketol-acid reductoisomerase: ilvC.
(4) (R)-2,3-Dihydroxy-3-methylbutanoate => 3-Methyl-2-oxobutanoic acid. (R)-2,3-Dihydroxy-3-methylbutanoate <=> 3-Methyl-2-oxobutanoic acid + H2O (R04441, EC 4.2.1.9). Catalysed by dihydroxy-acid dehydratase: ilvD (YPTB0137).
(5) 3-Methyl-2-oxobutanoic acid <=> L-Valine. L-Valine + 2-Oxoglutarate <=> 3-Methyl-2-oxobutanoic acid + L-Glutamate (R01214, EC 2.6.1.42). Catalysed by branched-chain amino acid aminotransferase: ilvE (YPTB0136).
(6) New starting compound: 2-Oxobutanoate => (S)-2-Aceto-2-hydroxybutanoate. Pyruvate + 2-Oxobutanoate <=> (S)-2-Aceto-2-hydroxybutanoate + CO2 (R08648, EC 2.2.1.6). Catalysed by acetolactate synthase I/II/III large subunit: ilvG, ilvI, ilvB; acetolactate synthase I/III small subunit: ilvH, ilvN; acetolactate synthase II small subunit: ilvM.
(7) (S)-2-Aceto-2-hydroxybutanoate <=> (R)-3-Hydroxy-3-methyl-2-oxopentanoate (R05069, EC 1.1.1.86). Catalysed by ketol-acid reductoisomerase: ilvC.
(8) (R)-3-Hydroxy-3-methyl-2-oxopentanoate => (R)-2,3-Dihydroxy-3-methylpentanoate. (R)-2,3-Dihydroxy-3-methylpentanoate + NADP+ <=> (R)-3-Hydroxy-3-methyl-2-oxopentanoate + NADPH + H+ (R05068, EC 1.1.1.86). Catalysed by ketol-acid reductoisomerase: ilvC.
(9) (R)-2,3-Dihydroxy-3-methylpentanoate => (S)-3-Methyl-2-oxopentanoic acid. (R)-2,3-Dihydroxy-3-methylpentanoate <=> (S)-3-Methyl-2-oxopentanoic acid + H2O (R05070, EC 4.2.1.9). Catalysed by dihydroxy-acid dehydratase: ilvD.
(10) (S)-3-Methyl-2-oxopentanoic acid <=> L-Isoleucine. L-Isoleucine + 2-Oxoglutarate <=> (S)-3-Methyl-2-oxopentanoic acid + L-Glutamate (R02199, EC 2.6.1.42). Catalysed by branched-chain amino acid aminotransferase: ilvE.

Lysine biosynthesis, succinyl-DAP pathway, aspartate => lysine (module M00016, complete in this genome)
(1) L-Aspartate => 4-Phospho-L-aspartate. ATP + L-Aspartate <=> ADP + 4-Phospho-L-aspartate (R00480, EC 2.7.2.4). Catalysed by aspartate kinase: lysC (YPTB3650); bifunctional aspartokinase / homoserine dehydrogenase 1: thrA (YPTB0602); bifunctional aspartokinase / homoserine dehydrogenase 2: metM (YPTB0106).
(2) 4-Phospho-L-aspartate => L-Aspartate 4-semialdehyde. L-Aspartate 4-semialdehyde + Orthophosphate + NADP+ <=> 4-Phospho-L-aspartate + NADPH + H+ (R02291, EC 1.2.1.11). Catalysed by aspartate-semialdehyde dehydrogenase: asd (YPTB3790).
(3) L-Aspartate 4-semialdehyde => (2S,4S)-4-Hydroxy-2,3,4,5-tetrahydrodipicolinate. L-Aspartate 4-semialdehyde + Pyruvate <=> (2S,4S)-4-Hydroxy-2,3,4,5-tetrahydrodipicolinate + H2O (R10147, EC 4.3.3.7). Catalysed by 4-hydroxy-tetrahydrodipicolinate synthase: dapA (YPTB2783).
(4) (2S,4S)-4-Hydroxy-2,3,4,5-tetrahydrodipicolinate => 2,3,4,5-Tetrahydrodipicolinate. 2,3,4,5-Tetrahydrodipicolinate + NAD+ + H2O <=> (2S,4S)-4-Hydroxy-2,3,4,5-tetrahydrodipicolinate + NADH + H+ (R04198, EC 1.17.1.8). Catalysed by 4-hydroxy-tetrahydrodipicolinate reductase: dapB (YPTB0622). Alternatively: 2,3,4,5-Tetrahydrodipicolinate + NADP+ + H2O <=> (2S,4S)-4-Hydroxy-2,3,4,5-tetrahydrodipicolinate + NADPH + H+ (R04199, EC 1.17.1.8). Catalysed by 4-hydroxy-tetrahydrodipicolinate reductase: dapB.
(5) 2,3,4,5-Tetrahydrodipicolinate => N-Succinyl-2-L-amino-6-oxoheptanedioate. Succinyl-CoA + 2,3,4,5-Tetrahydrodipicolinate + H2O <=> CoA + N-Succinyl-2-L-amino-6-oxoheptanedioate (R04365, EC 2.3.1.117). Catalysed by 2,3,4,5-tetrahydropyridine-2,6-dicarboxylate N-succinyltransferase: dapD (YPTB3006).
(6) N-Succinyl-2-L-amino-6-oxoheptanedioate => N-Succinyl-LL-2,6-diaminoheptanedioate. N-Succinyl-LL-2,6-diaminoheptanedioate + 2-Oxoglutarate <=> N-Succinyl-2-L-amino-6-oxoheptanedioate + L-Glutamate (R04475, EC 2.6.1.17). Catalysed by acetylornithine/N-succinyldiaminopimelate aminotransferase: YPTB3731.
(7) N-Succinyl-LL-2,6-diaminoheptanedioate => LL-2,6-Diaminoheptanedioate. N-Succinyl-LL-2,6-diaminoheptanedioate + H2O <=> Succinate + LL-2,6-Diaminoheptanedioate (R02734, EC 3.5.1.18). Catalysed by succinyl-diaminopimelate desuccinylase: dapE (YPTB2775).
(8) LL-2,6-Diaminoheptanedioate <=> meso-2,6-Diaminoheptanedioate (R02735, EC 5.1.1.7). Catalysed by diaminopimelate epimerase: dapF (YPTB0190).
(9) meso-2,6-Diaminoheptanedioate => L-Lysine. meso-2,6-Diaminoheptanedioate <=> L-Lysine + CO2 (R00451, EC 4.1.1.20). Catalysed by diaminopimelate decarboxylase: lysA (YPTB1889), lysA (YPTB3045).

Methionine biosynthesis, aspartate => homoserine => methionine (module M00017, complete in this genome)
(1) L-Aspartate => 4-Phospho-L-aspartate. Reaction R00480 (lysC, thrA, metM), as in step 1 of module M00016.
(2) 4-Phospho-L-aspartate => L-Aspartate 4-semialdehyde. Reaction R02291 (asd), as in step 2 of module M00016.
(3) L-Aspartate 4-semialdehyde => L-Homoserine. L-Homoserine + NAD+ <=> L-Aspartate 4-semialdehyde + NADH + H+ (R01773, EC 1.1.1.3). Catalysed by bifunctional aspartokinase / homoserine dehydrogenase 1: thrA; bifunctional aspartokinase / homoserine dehydrogenase 2: metM. Alternatively: L-Homoserine + NADP+ <=> L-Aspartate 4-semialdehyde + NADPH + H+ (R01775, EC 1.1.1.3). Catalysed by bifunctional aspartokinase / homoserine dehydrogenase 1: thrA; bifunctional aspartokinase / homoserine dehydrogenase 2: metM.
(4) L-Homoserine => O-Succinyl-L-homoserine. Succinyl-CoA + L-Homoserine <=> CoA + O-Succinyl-L-homoserine (R01777, EC 2.3.1.46). Catalysed by homoserine O-succinyltransferase/O-acetyltransferase: metA (YPTB3658).
(5) O-Succinyl-L-homoserine => L-Cystathionine. O-Succinyl-L-homoserine + L-Cysteine <=> L-Cystathionine + Succinate (R03260, EC 2.5.1.48). Catalysed by cystathionine gamma-synthase: metB (YPTB0105).
(6) From the product of step 3: L-Homoserine => O-Phospho-L-homoserine. ATP + L-Homoserine <=> ADP + O-Phospho-L-homoserine (R01771, EC 2.7.1.39). Catalysed by homoserine kinase: thrB (YPTB0603).
(7) O-Phospho-L-homoserine => L-Cystathionine. Reaction R13363. No gene is listed for this step.
(8) L-Cystathionine => L-Homocysteine. L-Cystathionine + H2O <=> L-Homocysteine + Ammonia + Pyruvate (R01286, EC 4.4.1.13). Catalysed by cysteine-S-conjugate beta-lyase: metC (YPTB0335), metC (YPTB3384); cysteine-S-conjugate beta-lyase: YPTB2200, YPTB2726.
(9) L-Homocysteine => L-Methionine. 5-Methyltetrahydrofolate + L-Homocysteine <=> Tetrahydrofolate + L-Methionine (R00946, EC 2.1.1.13). Catalysed by 5-methyltetrahydrofolate--homocysteine methyltransferase: metH (YPTB3653). Alternatively: 5-Methyltetrahydropteroyltri-L-glutamate + L-Homocysteine <=> Tetrahydropteroyltri-L-glutamate + L-Methionine (R04405, EC 2.1.1.14). Catalysed by 5-methyltetrahydropteroyltriglutamate--homocysteine methyltransferase: metE (YPTB0248).

Histidine biosynthesis, PRPP => histidine (module M00026, complete in this genome)
(1) 5-Phospho-alpha-D-ribose 1-diphosphate => 1-(5-Phospho-D-ribosyl)-ATP. 1-(5-Phospho-D-ribosyl)-ATP + Diphosphate <=> ATP + 5-Phospho-alpha-D-ribose 1-diphosphate (R01071, EC 2.4.2.17). Catalysed by ATP phosphoribosyltransferase: hisG (YPTB1562).
(2) 1-(5-Phospho-D-ribosyl)-ATP => Phosphoribosyl-AMP. 1-(5-Phospho-D-ribosyl)-ATP + H2O <=> Phosphoribosyl-AMP + Diphosphate (R04035, EC 3.6.1.31). Catalysed by phosphoribosyl-AMP cyclohydrolase / phosphoribosyl-ATP pyrophosphohydrolase: hisI (YPTB1555).
(3) Phosphoribosyl-AMP => 5-(5-Phospho-D-ribosylaminoformimino)-1-(5-phosphoribosyl)-imidazole-4-carboxamide. Phosphoribosyl-AMP + H2O <=> 5-(5-Phospho-D-ribosylaminoformimino)-1-(5-phosphoribosyl)-imidazole-4-carboxamide (R04037, EC 3.5.4.19). Catalysed by phosphoribosyl-AMP cyclohydrolase / phosphoribosyl-ATP pyrophosphohydrolase: hisI.
(4) 5-(5-Phospho-D-ribosylaminoformimino)-1-(5-phosphoribosyl)-imidazole-4-carboxamide <=> N-(5'-Phospho-D-1'-ribulosylformimino)-5-amino-1-(5''-phospho-D-ribosyl)-4-imidazolecarboxamide (R04640, EC 5.3.1.16). Catalysed by phosphoribosylformimino-5-aminoimidazole carboxamide ribotide isomerase: hisA (YPTB1557).
(5) N-(5'-Phospho-D-1'-ribulosylformimino)-5-amino-1-(5''-phospho-D-ribosyl)-4-imidazolecarboxamide => D-erythro-1-(Imidazol-4-yl)glycerol 3-phosphate. N-(5'-Phospho-D-1'-ribulosylformimino)-5-amino-1-(5''-phospho-D-ribosyl)-4-imidazolecarboxamide + L-Glutamine <=> D-erythro-1-(Imidazol-4-yl)glycerol 3-phosphate + 1-(5'-Phosphoribosyl)-5-amino-4-imidazolecarboxamide + L-Glutamate (R04558, EC 4.3.2.10). Catalysed by imidazole glycerol-phosphate synthase subunit HisF: hisF (YPTB1556); imidazole glycerol-phosphate synthase subunit HisH: hisH (YPTB1558).
(6) D-erythro-1-(Imidazol-4-yl)glycerol 3-phosphate => 3-(Imidazol-4-yl)-2-oxopropyl phosphate. D-erythro-1-(Imidazol-4-yl)glycerol 3-phosphate <=> 3-(Imidazol-4-yl)-2-oxopropyl phosphate + H2O (R03457, EC 4.2.1.19). Catalysed by imidazoleglycerol-phosphate dehydratase / histidinol-phosphatase: hisB (YPTB1559).
(7) 3-(Imidazol-4-yl)-2-oxopropyl phosphate => L-Histidinol phosphate. L-Histidinol phosphate + 2-Oxoglutarate <=> 3-(Imidazol-4-yl)-2-oxopropyl phosphate + L-Glutamate (R03243, EC 2.6.1.9). Catalysed by histidinol-phosphate aminotransferase: hisC (YPTB1560).
(8) L-Histidinol phosphate => L-Histidinol. L-Histidinol phosphate + H2O <=> L-Histidinol + Orthophosphate (R03013, EC 3.1.3.15). Catalysed by imidazoleglycerol-phosphate dehydratase / histidinol-phosphatase: hisB.
(9) L-Histidinol => L-Histidinal. L-Histidinol + NAD+ <=> L-Histidinal + NADH + H+ (R03012, EC 1.1.1.23). Catalysed by histidinol dehydrogenase: hisD (YPTB1561).
(10) L-Histidinal => L-Histidine. L-Histidinal + H2O + NAD+ <=> L-Histidine + NADH + H+ (R01163, EC 1.1.1.23). Catalysed by histidinol dehydrogenase: hisD.

Shikimate pathway, phosphoenolpyruvate + erythrose-4P => chorismate (module M00022, complete in this genome)
(1) Phosphoenolpyruvate + D-Erythrose 4-phosphate => 2-Dehydro-3-deoxy-D-arabino-heptonate 7-phosphate. Phosphoenolpyruvate + D-Erythrose 4-phosphate + H2O <=> 2-Dehydro-3-deoxy-D-arabino-heptonate 7-phosphate + Orthophosphate (R01826, EC 2.5.1.54). Catalysed by 3-deoxy-7-phosphoheptulonate synthase: aroF (YPTB0841), aroG (YPTB1165), aroH (YPTB2320).
(2) 2-Dehydro-3-deoxy-D-arabino-heptonate 7-phosphate => 3-Dehydroquinate. 2-Dehydro-3-deoxy-D-arabino-heptonate 7-phosphate <=> 3-Dehydroquinate + Orthophosphate (R03083, EC 4.2.3.4). Catalysed by 3-dehydroquinate synthase: aroB (YPTB3749).
(3) 3-Dehydroquinate => 3-Dehydroshikimate. 3-Dehydroquinate <=> 3-Dehydroshikimate + H2O (R03084, EC 4.2.1.10). Catalysed by 3-dehydroquinate dehydratase II: aroQ (YPTB3570).
(4) 3-Dehydroshikimate => Shikimate. Shikimate + NADP+ <=> 3-Dehydroshikimate + NADPH + H+ (R02413, EC 1.1.1.25). Catalysed by shikimate dehydrogenase: YPTB2454, aroE (YPTB3660).
(5) Shikimate => Shikimate 3-phosphate. ATP + Shikimate <=> ADP + Shikimate 3-phosphate (R02412, EC 2.7.1.71). Catalysed by shikimate kinase: aroL (YPTB0911), aroK (YPTB3750).
(6) Shikimate 3-phosphate => 5-O-(1-Carboxyvinyl)-3-phosphoshikimate. Phosphoenolpyruvate + Shikimate 3-phosphate <=> Orthophosphate + 5-O-(1-Carboxyvinyl)-3-phosphoshikimate (R03460, EC 2.5.1.19). Catalysed by 3-phosphoshikimate 1-carboxyvinyltransferase: aroA (YPTB1415).
(7) 5-O-(1-Carboxyvinyl)-3-phosphoshikimate => Chorismate. 5-O-(1-Carboxyvinyl)-3-phosphoshikimate <=> Chorismate + Orthophosphate (R01714, EC 4.2.3.5). Catalysed by chorismate synthase: aroC (YPTB2632).

Tryptophan biosynthesis, chorismate => tryptophan (module M00023, complete in this genome)
(1) Chorismate => Anthranilate. Chorismate + Ammonia <=> Anthranilate + Pyruvate + H2O (R00985, EC 4.1.3.27). Catalysed by anthranilate synthase component I: trpE (YPTB2130); anthranilate synthase component II: trpG (YPTB2129). Alternatively: Chorismate + L-Glutamine <=> Anthranilate + Pyruvate + L-Glutamate (R00986, EC 4.1.3.27). Catalysed by anthranilate synthase component I: trpE; anthranilate synthase component II: trpG.
(2) Anthranilate => N-(5-Phospho-D-ribosyl)anthranilate. N-(5-Phospho-D-ribosyl)anthranilate + Diphosphate <=> Anthranilate + 5-Phospho-alpha-D-ribose 1-diphosphate (R01073, EC 2.4.2.18). Catalysed by anthranilate phosphoribosyltransferase: trpD (YPTB2128).
(3) N-(5-Phospho-D-ribosyl)anthranilate <=> 1-(2-Carboxyphenylamino)-1-deoxy-D-ribulose 5-phosphate (R03509, EC 5.3.1.24). Catalysed by indole-3-glycerol phosphate synthase / phosphoribosylanthranilate isomerase: trpC (YPTB2127).
(4) 1-(2-Carboxyphenylamino)-1-deoxy-D-ribulose 5-phosphate => Indoleglycerol phosphate. 1-(2-Carboxyphenylamino)-1-deoxy-D-ribulose 5-phosphate <=> Indoleglycerol phosphate + CO2 + H2O (R03508, EC 4.1.1.48). Catalysed by indole-3-glycerol phosphate synthase / phosphoribosylanthranilate isomerase: trpC.
(5) Indoleglycerol phosphate => L-Tryptophan. L-Serine + Indoleglycerol phosphate <=> L-Tryptophan + D-Glyceraldehyde 3-phosphate + H2O (R02722, EC 4.2.1.20). Catalysed by tryptophan synthase alpha chain: trpA (YPTB2125); tryptophan synthase beta chain: trpB (YPTB2126).

Glycolysis, core module involving three-carbon compounds (module M00002, complete in this genome)
(1) Glycerone phosphate <=> D-Glyceraldehyde 3-phosphate. D-Glyceraldehyde 3-phosphate <=> Glycerone phosphate (R01015, EC 5.3.1.1). Catalysed by triosephosphate isomerase (TIM): tpiA (YPTB0081).
(2) D-Glyceraldehyde 3-phosphate <=> 3-Phospho-D-glyceroyl phosphate. D-Glyceraldehyde 3-phosphate + Orthophosphate + NAD+ <=> 3-Phospho-D-glyceroyl phosphate + NADH + H+ (R01061, EC 1.2.1.12). Catalysed by glyceraldehyde 3-phosphate dehydrogenase (phosphorylating): gapA (YPTB2083).
(3) 3-Phospho-D-glyceroyl phosphate <=> 3-Phospho-D-glycerate. ATP + 3-Phospho-D-glycerate <=> ADP + 3-Phospho-D-glyceroyl phosphate (R01512, EC 2.7.2.3). Catalysed by phosphoglycerate kinase: pgk (YPTB3196).
(4) 3-Phospho-D-glycerate <=> 2-Phospho-D-glycerate. 2-Phospho-D-glycerate <=> 3-Phospho-D-glycerate (R01518, EC 5.4.2.11, 5.4.2.12). Catalysed by 2,3-bisphosphoglycerate-dependent phosphoglycerate mutase: gpmA (YPTB1166); 2,3-bisphosphoglycerate-independent phosphoglycerate mutase: YPTB0060; 2,3-bisphosphoglycerate-dependent phosphoglycerate mutase: gpmB (YPTB0598).
(5) 2-Phospho-D-glycerate <=> Phosphoenolpyruvate. 2-Phospho-D-glycerate <=> Phosphoenolpyruvate + H2O (R00658, EC 4.2.1.11). Catalysed by enolase 1/2/3: eno (YPTB0755).
(6) Phosphoenolpyruvate => Pyruvate. ATP + Pyruvate <=> ADP + Phosphoenolpyruvate (R00200, EC 2.7.1.40). Catalysed by pyruvate kinase: pykA (YPTB2047), pykF (YPTB2306).

Ornithine biosynthesis, glutamate => ornithine (module M00028, complete in this genome)
(1) L-Glutamate => N-Acetyl-L-glutamate. Acetyl-CoA + L-Glutamate <=> CoA + N-Acetyl-L-glutamate (R00259, EC 2.3.1.1). Catalysed by amino-acid N-acetyltransferase: argA (YPTB3023).
(2) N-Acetyl-L-glutamate => N-Acetyl-L-glutamate 5-phosphate. ATP + N-Acetyl-L-glutamate <=> ADP + N-Acetyl-L-glutamate 5-phosphate (R02649, EC 2.7.2.8). Catalysed by acetylglutamate kinase: argB (YPTB0111).
(3) N-Acetyl-L-glutamate 5-phosphate => N-Acetyl-L-glutamate 5-semialdehyde. N-Acetyl-L-glutamate 5-semialdehyde + Orthophosphate + NADP+ <=> N-Acetyl-L-glutamate 5-phosphate + NADPH + H+ (R03443, EC 1.2.1.38). Catalysed by N-acetyl-gamma-glutamyl-phosphate reductase: argC (YPTB0110).
(4) N-Acetyl-L-glutamate 5-semialdehyde => N-Acetylornithine. N-Acetylornithine + 2-Oxoglutarate <=> N-Acetyl-L-glutamate 5-semialdehyde + L-Glutamate (R02283, EC 2.6.1.11). Catalysed by acetylornithine/N-succinyldiaminopimelate aminotransferase: YPTB3731.
(5) N-Acetylornithine => L-Ornithine. N-Acetylornithine + H2O <=> Acetate + L-Ornithine (R00669, EC 3.5.1.16). Catalysed by acetylornithine deacetylase: argE (YPTB0109).

Pentose phosphate pathway, non-oxidative phase, fructose-6P => ribose-5P (module M00007, complete in this genome)
(1) D-Fructose 6-phosphate + D-Glyceraldehyde 3-phosphate <=> D-Erythrose 4-phosphate + D-Xylulose 5-phosphate (R01067, EC 2.2.1.1). Catalysed by transketolase: YPTB0816, YPTB0817, tktA (YPTB3198).
(2) D-Erythrose 4-phosphate + D-Fructose 6-phosphate <=> Sedoheptulose 7-phosphate + D-Glyceraldehyde 3-phosphate. Sedoheptulose 7-phosphate + D-Glyceraldehyde 3-phosphate <=> D-Erythrose 4-phosphate + D-Fructose 6-phosphate (R08575, EC 2.2.1.2). Catalysed by transaldolase: talB (YPTB0606).
(3) Sedoheptulose 7-phosphate + D-Glyceraldehyde 3-phosphate <=> D-Ribose 5-phosphate + D-Xylulose 5-phosphate (R01641, EC 2.2.1.1). Catalysed by transketolase: YPTB0816, YPTB0817, tktA.
(4) D-Xylulose 5-phosphate <=> D-Ribulose 5-phosphate. D-Ribulose 5-phosphate <=> D-Xylulose 5-phosphate (R01529, EC 5.1.3.1). Catalysed by ribulose-phosphate 3-epimerase: rpe (YPTB3746).
(5) D-Ribulose 5-phosphate <=> D-Ribose 5-phosphate. D-Ribose 5-phosphate <=> D-Ribulose 5-phosphate (R01056, EC 5.3.1.6). Catalysed by ribose 5-phosphate isomerase A: rpiA (YPTB1324), rpiA (YPTB3190); ribose 5-phosphate isomerase B: rpiB (YPTB0779).

Serine biosynthesis, glycerate-3P => serine (module M00020, complete in this genome)
(1) 3-Phospho-D-glycerate <=> 3-Phosphonooxypyruvate. 3-Phospho-D-glycerate + NAD+ <=> 3-Phosphonooxypyruvate + NADH + H+ (R01513, EC 1.1.1.95). Catalysed by D-3-phosphoglycerate dehydrogenase / 2-oxoglutarate reductase: YPTB1320, serA (YPTB3189).
(2) 3-Phosphonooxypyruvate <=> O-Phospho-L-serine. O-Phospho-L-serine + 2-Oxoglutarate <=> 3-Phosphonooxypyruvate + L-Glutamate (R04173, EC 2.6.1.52). Catalysed by phosphoserine aminotransferase: serC (YPTB1414).
(3) O-Phospho-L-serine => L-Serine. O-Phospho-L-serine + H2O <=> L-Serine + Orthophosphate (R00582, EC 3.1.3.3). Catalysed by phosphoserine phosphatase: serB (YPTB0586).

Phenylalanine biosynthesis, chorismate => phenylpyruvate => phenylalanine (module M00024, complete in this genome)
(1) Chorismate <=> Prephenate (R01715, EC 5.4.99.5). Catalysed by chorismate mutase: YPTB1379; chorismate mutase / prephenate dehydratase: pheA (YPTB0843); chorismate mutase / prephenate dehydrogenase: tyrA (YPTB0842).
(2) Prephenate => Phenylpyruvate. Prephenate <=> Phenylpyruvate + H2O + CO2 (R01373, EC 4.2.1.51, 4.2.1.91). Catalysed by cyclohexadienyl dehydratase: YPTB0789; chorismate mutase / prephenate dehydratase: pheA.
(3) Phenylpyruvate => L-Phenylalanine. L-Phenylalanine + 2-Oxoglutarate <=> Phenylpyruvate + L-Glutamate (R00694, EC 2.6.1.1, 2.6.1.57, 2.6.1.9). Catalysed by aspartate aminotransferase: aspC (YPTB1434); histidinol-phosphate aminotransferase: hisC; aromatic-amino-acid transaminase: tyrB (YPTB0377).

Tyrosine biosynthesis, chorismate => HPP => tyrosine (module M00025, complete in this genome)
(1) Chorismate => Prephenate. Reaction R01715 (YPTB1379, pheA, tyrA), as in step 1 of module M00024.
(2) Prephenate => 3-(4-Hydroxyphenyl)pyruvate. Prephenate + NAD+ <=> 3-(4-Hydroxyphenyl)pyruvate + CO2 + NADH + H+ (R01728, EC 1.3.1.12). Catalysed by chorismate mutase / prephenate dehydrogenase: tyrA.
(3) 3-(4-Hydroxyphenyl)pyruvate => L-Tyrosine. L-Tyrosine + 2-Oxoglutarate <=> 3-(4-Hydroxyphenyl)pyruvate + L-Glutamate (R00734, EC 2.6.1.1, 2.6.1.57, 2.6.1.9). Catalysed by aspartate aminotransferase: aspC; histidinol-phosphate aminotransferase: hisC; aromatic-amino-acid transaminase: tyrB.

Citrate cycle, first carbon oxidation, oxaloacetate => 2-oxoglutarate (module M00010, complete in this genome)
(1) Oxaloacetate + Acetyl-CoA => Citrate. Citrate + CoA <=> Acetyl-CoA + H2O + Oxaloacetate (R00351, EC 2.3.3.1). Catalysed by citrate synthase: gltA (YPTB1142).
(2) Citrate => Isocitrate. Citrate <=> cis-Aconitate + H2O (R01325, EC 4.2.1.3). Catalysed by aconitate hydratase: acnA (YPTB2143); aconitate hydratase 2 / 2-methylisocitrate dehydratase: acnB (YPTB0716). Then: Isocitrate <=> cis-Aconitate + H2O (R01900, EC 4.2.1.3). Catalysed by aconitate hydratase: acnA; aconitate hydratase 2 / 2-methylisocitrate dehydratase: acnB. Alternatively: Citrate <=> Isocitrate (R01324, EC 4.2.1.3). Catalysed by aconitate hydratase: acnA; aconitate hydratase 2 / 2-methylisocitrate dehydratase: acnB.
(3) Isocitrate => 2-Oxoglutarate. Isocitrate + NADP+ <=> Oxalosuccinate + NADPH + H+ (R01899, EC 1.1.1.42). Catalysed by isocitrate dehydrogenase: icdA (YPTB2427). Then: Oxalosuccinate <=> 2-Oxoglutarate + CO2 (R00268, EC 1.1.1.42). Catalysed by isocitrate dehydrogenase: icdA. Alternatively: Isocitrate + NADP+ <=> 2-Oxoglutarate + CO2 + NADPH + H+ (R00267, EC 1.1.1.42). Catalysed by isocitrate dehydrogenase: icdA.

Proline biosynthesis, glutamate => proline (module M00015, complete in this genome)
(1) L-Glutamate => L-Glutamyl 5-phosphate. ATP + L-Glutamate <=> ADP + L-Glutamyl 5-phosphate (R00239, EC 2.7.2.11). Catalysed by glutamate 5-kinase: proB (YPTB0904).
(2) L-Glutamyl 5-phosphate => L-Glutamate 5-semialdehyde. L-Glutamate 5-semialdehyde + Orthophosphate + NADP+ <=> L-Glutamyl 5-phosphate + NADPH + H+ (R03313, EC 1.2.1.41). Catalysed by glutamate-5-semialdehyde dehydrogenase: proA (YPTB0905).
(3) L-Glutamate 5-semialdehyde => (S)-1-Pyrroline-5-carboxylate. L-Glutamate 5-semialdehyde <=> (S)-1-Pyrroline-5-carboxylate + H2O (R03314). Non-enzymatic.
(4) (S)-1-Pyrroline-5-carboxylate => L-Proline. L-Proline + NADP+ <=> (S)-1-Pyrroline-5-carboxylate + NADPH + H+ (R01251, EC 1.5.1.2). Catalysed by pyrroline-5-carboxylate reductase: proC (YPTB3214).

Arginine biosynthesis, ornithine => arginine (module M00844, complete in this genome)
(1) Carbamoyl phosphate + L-Ornithine => L-Citrulline. Carbamoyl phosphate + L-Ornithine <=> Orthophosphate + L-Citrulline (R01398, EC 2.1.3.3). Catalysed by ornithine carbamoyltransferase: argI (YPTB0526).
(2) L-Citrulline + L-Aspartate => N-(L-Arginino)succinate. ATP + L-Citrulline + L-Aspartate <=> AMP + Diphosphate + N-(L-Arginino)succinate (R01954, EC 6.3.4.5). Catalysed by argininosuccinate synthase: argG (YPTB1579).
(3) N-(L-Arginino)succinate => L-Arginine + Fumarate. N-(L-Arginino)succinate <=> Fumarate + L-Arginine (R01086, EC 4.3.2.1). Catalysed by argininosuccinate lyase: argH (YPTB0112).

Cysteine biosynthesis, serine => cysteine (module M00021, complete in this genome)
(1) L-Serine => O-Acetyl-L-serine. L-Serine + Acetyl-CoA <=> O-Acetyl-L-serine + CoA (R00586, EC 2.3.1.30). Catalysed by serine O-acetyltransferase: cysE (YPTB0066).
(2) O-Acetyl-L-serine + Hydrogen sulfide => L-Cysteine. O-Acetyl-L-serine + Hydrogen sulfide <=> L-Cysteine + Acetate (R00897, EC 2.5.1.47). Catalysed by cysteine synthase: YPTB0969, cysK (YPTB2714).

Isoleucine biosynthesis, pyruvate => 2-oxobutanoate (module M00535, partly present)
(1) Pyruvate => (R)-2-Methylmalate. Reaction R07399. No gene is listed for this step.
(2) (R)-2-Methylmalate => 2-Methylmaleate. (R)-2-Methylmalate <=> 2-Methylmaleate + H2O (R03896, EC 4.2.1.35). Catalysed by 3-isopropylmalate/(R)-2-methylmalate dehydratase large subunit: leuC (YPTB0670); 3-isopropylmalate/(R)-2-methylmalate dehydratase small subunit: leuD (YPTB0669).
(3) 2-Methylmaleate => D-erythro-3-Methylmalate. 2-Methylmaleate + H2O <=> D-erythro-3-Methylmalate (R03898, EC 4.2.1.35). Catalysed by 3-isopropylmalate/(R)-2-methylmalate dehydratase large subunit: leuC; 3-isopropylmalate/(R)-2-methylmalate dehydratase small subunit: leuD.
(4) D-erythro-3-Methylmalate => 2-Oxobutanoate. 2-Oxobutanoate + CO2 + NADH + H+ <=> D-erythro-3-Methylmalate + NAD+ (R00994, EC 1.1.1.85). Catalysed by 3-isopropylmalate dehydrogenase: leuB (YPTB0671).

Cysteine biosynthesis, methionine => cysteine (module M00609, partly present)
(1) L-Methionine => S-Adenosyl-L-methionine. Orthophosphate + Diphosphate + S-Adenosyl-L-methionine <=> ATP + L-Methionine + H2O (R00177, EC 2.5.1.6). Catalysed by S-adenosylmethionine synthetase: metK (YPTB3203).
(2) S-Adenosyl-L-methionine => S-Adenosyl-L-homocysteine. Reaction R10404. No gene is listed for this step.
(3) S-Adenosyl-L-homocysteine => S-Ribosyl-L-homocysteine. S-Adenosyl-L-homocysteine + H2O <=> S-Ribosyl-L-homocysteine + Adenine (R00194, EC 3.2.2.9). Catalysed by adenosylhomocysteine nucleosidase: mtn (YPTB0747).
(4) S-Ribosyl-L-homocysteine => L-Homocysteine. S-Ribosyl-L-homocysteine <=> (S)-4,5-Dihydroxypentane-2,3-dione + L-Homocysteine (R01291, EC 4.4.1.21). Catalysed by S-ribosylhomocysteine lyase: luxS (YPTB0830).
(5) L-Homocysteine => L-Cystathionine. Reaction R10305. No gene is listed for this step.
(6) L-Cystathionine => L-Cysteine. Reaction R01001. No gene is listed for this step.

Formaldehyde assimilation, ribulose monophosphate pathway (module M00345, partly present)
(1) D-Ribulose 5-phosphate + Formaldehyde <=> D-arabino-Hex-3-ulose 6-phosphate. Reaction R05338. No gene is listed for this step.
(2) D-arabino-Hex-3-ulose 6-phosphate <=> D-Fructose 6-phosphate. Reaction R05339. No gene is listed for this step.
(3) D-Fructose 6-phosphate <=> D-Fructose 1,6-bisphosphate. ATP + D-Fructose 6-phosphate <=> ADP + D-Fructose 1,6-bisphosphate (R00756, EC 2.7.1.11). Catalysed by 6-phosphofructokinase 1: pfkA (YPTB0074).
(4) D-Fructose 1,6-bisphosphate <=> D-Glyceraldehyde 3-phosphate. D-Fructose 1,6-bisphosphate <=> Glycerone phosphate + D-Glyceraldehyde 3-phosphate (R01068, EC 4.1.2.13). Catalysed by fructose-bisphosphate aldolase, class II: fbaA (YPTB3195), YPTB3803.

Further reactions
N-Acetyl-L-citrulline => L-Citrulline. N-Acetyl-L-citrulline + H2O <=> Acetate + L-Citrulline (R09107, EC 3.5.1.16). Catalysed by acetylornithine deacetylase: argE.
L-Threonine => 2-Oxobutanoate. L-Threonine <=> 2-Oxobutanoate + Ammonia (R00996, EC 4.3.1.19). Catalysed by threonine dehydratase: ilvA (YPTB0138), YPTB3901.
O-Phospho-L-homoserine => L-Threonine. O-Phospho-L-homoserine + H2O <=> L-Threonine + Orthophosphate (R01466, EC 4.2.3.1). Catalysed by threonine synthase: thrC (YPTB0604).
Prephenate => L-Arogenate. Oxaloacetate + L-Arogenate <=> L-Aspartate + Prephenate (R01731, EC 2.6.1.57). Catalysed by aromatic-amino-acid transaminase: tyrB.
L-Arogenate => L-Phenylalanine. L-Arogenate <=> L-Phenylalanine + H2O + CO2 (R00691, EC 4.2.1.51, 4.2.1.91). Catalysed by cyclohexadienyl dehydratase: YPTB0789; chorismate mutase / prephenate dehydratase: pheA.
D-Ribose 5-phosphate => 5-Phospho-alpha-D-ribose 1-diphosphate. ATP + D-Ribose 5-phosphate <=> AMP + 5-Phospho-alpha-D-ribose 1-diphosphate (R01049, EC 2.7.6.1). Catalysed by ribose-phosphate pyrophosphokinase: prsA (YPTB2001).
3-Methyl-2-oxobutanoic acid => alpha-Isopropylmalate. alpha-Isopropylmalate + CoA <=> Acetyl-CoA + 3-Methyl-2-oxobutanoic acid + H2O (R01213, EC 2.3.3.13). Catalysed by 2-isopropylmalate synthase: leuA (YPTB0672).
alpha-Isopropylmalate => (2R,3S)-3-Isopropylmalate. (2R,3S)-3-Isopropylmalate <=> alpha-Isopropylmalate (R10170, EC 4.2.1.33). Catalysed by 3-isopropylmalate/(R)-2-methylmalate dehydratase large subunit: leuC; 3-isopropylmalate/(R)-2-methylmalate dehydratase small subunit: leuD.
(2R,3S)-3-Isopropylmalate => 4-Methyl-2-oxopentanoate. (2R,3S)-3-Isopropylmalate + NAD+ <=> 4-Methyl-2-oxopentanoate + CO2 + NADH + H+ (R10052, EC 1.1.1.85). Catalysed by 3-isopropylmalate dehydrogenase: leuB.
L-Aspartate <=> Oxaloacetate. L-Aspartate + 2-Oxoglutarate <=> Oxaloacetate + L-Glutamate (R00355, EC 2.6.1.1). Catalysed by aspartate aminotransferase: aspC.
L-Aspartate => L-Asparagine. ATP + L-Aspartate + Ammonia <=> AMP + Diphosphate + L-Asparagine (R00483, EC 6.3.1.1). Catalysed by aspartate--ammonia ligase: asnA (YPTB0003).
L-Aspartate => L-Asparagine. ATP + L-Aspartate + L-Glutamine + H2O <=> AMP + Diphosphate + L-Asparagine + L-Glutamate (R00578, EC 6.3.5.4). Catalysed by asparagine synthase (glutamine-hydrolysing): asnB (YPTB1115).
L-Glutamate => L-Glutamine. ATP + L-Glutamate + Ammonia <=> ADP + Orthophosphate + L-Glutamine (R00253, EC 6.3.1.2). Catalysed by glutamine synthetase: glnA (YPTB0024).
L-Glutamine => L-Glutamate. 2 L-Glutamate + NADP+ <=> L-Glutamine + 2-Oxoglutarate + NADPH + H+ (R00114, EC 1.4.1.13). Catalysed by glutamate synthase (NADPH) large chain: gltB (YPTB3502); glutamate synthase (NADPH) small chain: gltD (YPTB3503).
L-Threonine <=> Glycine. L-Threonine <=> Glycine + Acetaldehyde (R00751, EC 4.1.2.48). Catalysed by threonine aldolase: ltaA (YPTB1383).
Glycine <=> L-Serine. 5,10-Methylenetetrahydrofolate + Glycine + H2O <=> Tetrahydrofolate + L-Serine (R00945, EC 2.1.2.1). Catalysed by glycine hydroxymethyltransferase: glyA (YPTB2869).
L-Serine => Pyruvate. L-Serine <=> Pyruvate + Ammonia (R00220, EC 4.3.1.17, 4.3.1.19). Catalysed by L-serine dehydratase: sdaA (YPTB1647); threonine dehydratase: ilvA, YPTB3901.
2-Oxoglutarate <=> L-Glutamate. L-Alanine + 2-Oxoglutarate <=> Pyruvate + L-Glutamate (R00258, EC 2.6.1.2). Catalysed by alanine-synthesizing transaminase: aat (YPTB2589).
(S)-1-Pyrroline-5-carboxylate => L-Proline. L-Proline + NAD+ <=> (S)-1-Pyrroline-5-carboxylate + NADH + H+ (R01248, EC 1.5.1.2). Catalysed by pyrroline-5-carboxylate reductase: proC.
O-Phospho-L-serine => L-Cysteine. O-Phospho-L-serine + Hydrogen sulfide <=> L-Cysteine + Orthophosphate (R07274, EC 2.5.1.47). Catalysed by cysteine synthase: YPTB0969, cysK.
O-Acetyl-L-serine => S-Sulfo-L-cysteine. O-Acetyl-L-serine + Thiosulfate <=> S-Sulfo-L-cysteine + Acetate (R03132, EC 2.5.1.144). Catalysed by S-sulfo-L-cysteine synthase (O-acetyl-L-serine-dependent): cysM (YPTB2731).
L-Histidinol => L-Histidine. L-Histidinol + 2 NAD+ + H2O <=> L-Histidine + 2 NADH + 2 H+ (R01158, EC 1.1.1.23). Catalysed by histidinol dehydrogenase: hisD.
L-Leucine <=> 4-Methyl-2-oxopentanoate. L-Leucine + 2-Oxoglutarate <=> 4-Methyl-2-oxopentanoate + L-Glutamate (R01090, EC 2.6.1.42). Catalysed by branched-chain amino acid aminotransferase: ilvE.

Modules complete in this genome
Valine/isoleucine biosynthesis, pyruvate => valine / 2-oxobutanoate => isoleucine (M00019)
Serine biosynthesis, glycerate-3P => serine (M00020)
Cysteine biosynthesis, serine => cysteine (M00021)
Shikimate pathway, phosphoenolpyruvate + erythrose-4P => chorismate (M00022)
Tryptophan biosynthesis, chorismate => tryptophan (M00023)
Phenylalanine biosynthesis, chorismate => phenylpyruvate => phenylalanine (M00024)
Tyrosine biosynthesis, chorismate => HPP => tyrosine (M00025)
Histidine biosynthesis, PRPP => histidine (M00026)
Ornithine biosynthesis, glutamate => ornithine (M00028)
Citrate cycle, first carbon oxidation, oxaloacetate => 2-oxoglutarate (M00010)
Glycolysis, core module involving three-carbon compounds (M00002)
PRPP biosynthesis, ribose-5P => PRPP (M00005)
Pentose phosphate pathway, non-oxidative phase, fructose-6P => ribose-5P (M00007)
Proline biosynthesis, glutamate => proline (M00015)
Lysine biosynthesis, succinyl-DAP pathway, aspartate => lysine (M00016)
Methionine biosynthesis, aspartate => homoserine => methionine (M00017)
Threonine biosynthesis, aspartate => homoserine => threonine (M00018)
Isoleucine biosynthesis, threonine => 2-oxobutanoate => isoleucine (M00570)
Leucine biosynthesis, 2-oxoisovalerate => 2-oxoisocaproate (M00432)
Arginine biosynthesis, ornithine => arginine (M00844)
